A KEGG organism pathway
Organism: Streptococcus suis SC070731 (serotype 2) (Prokaryotes > Bacteria > Bacilli > Streptococcus)
Derived from the reference map by orthology, which does not show that the pathway is active here.

[Reaction sequence 1 (genes listed for only part of it)]
1) GTP => Formamidopyrimidine nucleoside triphosphate. GTP + H2O <=> Formamidopyrimidine nucleoside triphosphate (R00428, EC 3.5.4.16). Catalysed by GTP cyclohydrolase IA: NJAUSS_1062.
2) Formamidopyrimidine nucleoside triphosphate => 2,5-Diaminopyrimidine nucleoside triphosphate. Formamidopyrimidine nucleoside triphosphate + H2O <=> 2,5-Diaminopyrimidine nucleoside triphosphate + Formate (R05046, EC 3.5.4.16). Catalysed by GTP cyclohydrolase IA: NJAUSS_1062.
3) 2,5-Diaminopyrimidine nucleoside triphosphate <=> 2,5-Diamino-6-(5'-triphosphoryl-3',4'-trihydroxy-2'-oxopentyl)-amino-4-oxopyrimidine (R05048, EC 3.5.4.16). Catalysed by GTP cyclohydrolase IA: NJAUSS_1062.
4) 2,5-Diamino-6-(5'-triphosphoryl-3',4'-trihydroxy-2'-oxopentyl)-amino-4-oxopyrimidine => 7,8-Dihydroneopterin 3'-triphosphate. 7,8-Dihydroneopterin 3'-triphosphate + H2O <=> 2,5-Diamino-6-(5'-triphosphoryl-3',4'-trihydroxy-2'-oxopentyl)-amino-4-oxopyrimidine (R04639, EC 3.5.4.16). Catalysed by GTP cyclohydrolase IA: NJAUSS_1062.
5) 7,8-Dihydroneopterin 3'-triphosphate => Dihydroneopterin phosphate. Reaction R04638. No gene is listed for this step.
6) Dihydroneopterin phosphate => 7,8-Dihydroneopterin. Reaction R04621. No gene is listed for this step.
7) 7,8-Dihydroneopterin => 6-(Hydroxymethyl)-7,8-dihydropterin. 7,8-Dihydroneopterin <=> Glycolaldehyde + 6-(Hydroxymethyl)-7,8-dihydropterin (R03504, EC 4.1.2.25). Catalysed by 7,8-dihydroneopterin aldolase/epimerase/oxygenase: NJAUSS_1060.
8) 6-(Hydroxymethyl)-7,8-dihydropterin => 6-Hydroxymethyl-7,8-dihydropterin diphosphate. ATP + 6-(Hydroxymethyl)-7,8-dihydropterin <=> AMP + 6-Hydroxymethyl-7,8-dihydropterin diphosphate (R03503, EC 2.7.6.3). Catalysed by 2-amino-4-hydroxy-6-hydroxymethyldihydropteridine diphosphokinase: NJAUSS_1059.
9) From the product of step 7: 6-(Hydroxymethyl)-7,8-dihydropterin => Dihydropteroate. 6-(Hydroxymethyl)-7,8-dihydropterin + 4-Aminobenzoate <=> Dihydropteroate + H2O (R03066, EC 2.5.1.15). Catalysed by dihydropteroate synthase: NJAUSS_1061.
10) From the product of step 8: 6-Hydroxymethyl-7,8-dihydropterin diphosphate => Dihydropteroate. 6-Hydroxymethyl-7,8-dihydropterin diphosphate + 4-Aminobenzoate <=> Diphosphate + Dihydropteroate (R03067, EC 2.5.1.15). Catalysed by dihydropteroate synthase: NJAUSS_1061.
11) Dihydropteroate => Dihydrofolate. ATP + Dihydropteroate + L-Glutamate <=> ADP + Orthophosphate + Dihydrofolate (R02237, EC 6.3.2.12, 6.3.2.17). Catalysed by dihydrofolate synthase / folylpolyglutamate synthase: NJAUSS_0068, NJAUSS_0155.
12) Dihydrofolate <=> Tetrahydrofolate. Tetrahydrofolate + NAD+ <=> Dihydrofolate + NADH + H+ (R00936, EC 1.5.1.3). Catalysed by dihydrofolate reductase: NJAUSS_0875. Alternatively: Tetrahydrofolate + NADP+ <=> Dihydrofolate + NADPH + H+ (R00939, EC 1.5.1.3). Catalysed by dihydrofolate reductase: NJAUSS_0875.

[Further reactions]
7,8-Dihydroneopterin => 7,8-Dihydroxanthopterin. 7,8-Dihydroneopterin + Oxygen <=> 7,8-Dihydroxanthopterin + Formate + Glycolaldehyde (R11037, EC 1.13.11.81). Catalysed by 7,8-dihydroneopterin aldolase/epimerase/oxygenase: NJAUSS_1060.
7,8-Dihydroneopterin <=> 7,8-Dihydromonapterin (R11073, EC 5.1.99.8). Catalysed by 7,8-dihydroneopterin aldolase/epimerase/oxygenase: NJAUSS_1060.
Dihydrofolate <=> Folate. Dihydrofolate + NAD+ <=> Folate + NADH + H+ (R02235, EC 1.5.1.3). Catalysed by dihydrofolate reductase: NJAUSS_0875.
Folate => Tetrahydrofolate. Tetrahydrofolate + 2 NAD+ <=> Folate + 2 NADH + 2 H+ (R00937, EC 1.5.1.3). Catalysed by dihydrofolate reductase: NJAUSS_0875.
Tetrahydrofolate <=> THF-L-glutamate. ATP + Tetrahydrofolate + L-Glutamate <=> ADP + Orthophosphate + THF-L-glutamate (R00942, EC 6.3.2.17). Catalysed by dihydrofolate synthase / folylpolyglutamate synthase: NJAUSS_0068, NJAUSS_0155.
Folate => Tetrahydrofolate. Tetrahydrofolate + 2 NADP+ <=> Folate + 2 NADPH + 2 H+ (R00940, EC 1.5.1.3). Catalysed by dihydrofolate reductase: NJAUSS_0875.
Dihydrofolate <=> Folate. Dihydrofolate + NADP+ <=> Folate + NADPH + H+ (R02236, EC 1.5.1.3). Catalysed by dihydrofolate reductase: NJAUSS_0875.
7,8-Dihydrobiopterin => Tetrahydrobiopterin. Tetrahydrobiopterin + NADP+ <=> 7,8-Dihydrobiopterin + NADPH + H+ (R11765, EC 1.5.1.3). Catalysed by dihydrofolate reductase: NJAUSS_0875.
THF-polyglutamate <=> THF-polyglutamate. ATP + THF-polyglutamate(n) + L-Glutamate <=> ADP + Orthophosphate + THF-polyglutamate(n+1) (R04241, EC 6.3.2.17). Catalysed by dihydrofolate synthase / folylpolyglutamate synthase: NJAUSS_0068, NJAUSS_0155.

This pathway is Folate biosynthesis - Streptococcus suis SC070731 (serotype 2).
KEGG pathway ssus00790
Class: Metabolism > Metabolism of cofactors and vitamins
